output_pathwaytools_UTI89 (PaulineGHG/aucomana): purine deoxyribonucleosides degradation I
Organism: an organism or community that the file does not name
4 reactions and 2 genes.

- H+ + H2O + 2'-deoxyadenosine => ammonium + 2'-deoxyinosine in the cytosol. adenosine deaminase, encoded by UTI89_C1811.
- 2'-deoxyinosine + phosphate <=> hypoxanthine + 2-deoxy-α-D-ribose 1-phosphate in the cytosol. purine nucleoside phosphorylase, encoded by UTI89_C5155.
- 2'-deoxyadenosine + phosphate <=> 2-deoxy-α-D-ribose 1-phosphate + adenine in the cytosol. purine nucleoside phosphorylase, encoded by UTI89_C5155.
- 2'-deoxyguanosine + phosphate <=> guanine + 2-deoxy-α-D-ribose 1-phosphate in the cytosol. purine nucleoside phosphorylase, encoded by UTI89_C5155.